Cysteine Metabolism in Dechlorosoma suillum PS
Subsystem of EMBL GEMs Dechlorosoma suillum PS, a genome-scale metabolic model of Dechlorosoma suillum PS. It holds 11 reactions and 18 genes.
The model file names no subsystems; reactions are grouped by the subsystem or pathway that their identifiers have in BiGG, VMH, KEGG or MetaCyc, so a group may be only a fragment of its pathway.

- Cys-Gly + H2O → L-Cysteine + Glycine in the cytosol. Alanyl aminopeptidase (cys-gly) (EC 3.4.13.18), encoded by WP_014237342.1 or WP_014237425.1 or WP_014237804.1 or WP_014238544.1.
- L-Cysteine → L-Alanine + Sulfur in the cytosol. Cysteine desulfurase, encoded by WP_014237425.1.
- ATP + GTP + H2O + Sulfate → Adenosine 5'-phosphosulfate + GDP + Phosphate + Diphosphate in the cytosol. Sulfate adenyltransferase (EC 2.7.7.4), encoded by WP_014235481.1 or (WP_014237052.1 and WP_014237053.1).
- Adenosine 5'-phosphosulfate + ATP → ADP + H+ + 3'-Phosphoadenylyl sulfate in the cytosol. Adenylyl-sulfate kinase (EC 2.7.1.25), encoded by WP_014236348.1 or (WP_014237052.1 and WP_014237053.1).
- 3'-Phosphoadenylyl sulfate + Reduced thioredoxin → 2 H+ + Adenosine 3',5'-bisphosphate + Sulfite + Oxidized thioredoxin in the cytosol. Phosphoadenylyl-sulfate reductase (thioredoxin) (EC 1.8.4.8), encoded by WP_014238229.1.
- H2O + Adenosine 3',5'-bisphosphate → AMP + Phosphate in the cytosol. 3',5'-bisphosphate nucleotidase (EC 3.1.3.7), no gene assigned.
- Glutaredoxin (reduced) + 3'-Phosphoadenylyl sulfate → Glutaredoxin (oxidized) + 2 H+ + Adenosine 3',5'-bisphosphate + Sulfite in the cytosol. Phosphoadenylyl-sulfate reductase (glutaredoxin) (EC 1.8.4.8), encoded by WP_014235243.1 or WP_014236375.1.
- Acetyl-CoA + L-Serine ⇌ O-Acetyl-L-serine + CoA in the cytosol. Serine O-acetyltransferase (EC 2.3.1.30), encoded by WP_014237177.1 or WP_014237422.1.
- O-Acetyl-L-serine + Hydrogen sulfide → Acetate + L-Cysteine + H+ in the cytosol. Cysteine synthase (EC 2.5.1.65), encoded by WP_014237026.1 or WP_014237106.1 or WP_014238220.1 or WP_043799299.1.
- O-Acetyl-L-serine + Thiosulfate → Acetate + S-Sulfo-L-cysteine in the cytosol. O-acetyl-L-serine sulfhydrylase (EC 2.5.1.47), encoded by WP_014236837.1.
- 2 Reduced glutathione + S-Sulfo-L-cysteine → L-Cysteine + Oxidized glutathione + H+ + Sulfite in the cytosol. S-sulfo-L-cysteine sulfite lyase, no gene assigned.

Genes: WP_014236348.1, WP_014237052.1, WP_014237053.1, WP_014237342.1, WP_014237425.1, WP_014237804.1, WP_014238544.1, WP_014237026.1, WP_014237106.1, WP_014238220.1, WP_043799299.1, WP_014238229.1, WP_014235243.1, WP_014236375.1, WP_014235481.1, WP_014237177.1, WP_014237422.1, WP_014236837.1